Benzoate degradation in Brucella melitensis bv. 1 str. 16M
Subsystem of 224914.11 (emmamglass/ProbioticsAndWomensHealth), a genome-scale metabolic model of Brucella melitensis bv. 1 str. 16M. It holds 15 reactions and 22 genes.
The model file names no subsystems; reactions are grouped by the subsystem or pathway that their identifiers have in BiGG, VMH, KEGG or MetaCyc, so a group may be only a fragment of its pathway.
Identifiers like geb:GM18_2389 are KEGG genes, often of other species, which seem to stand in for this genome's matching genes.

1. 4-Carboxymuconolactone carboxy-lyase, EC 4.1.1.44
   4-Carboxymuconolactone + H+ => CO2 + 3-oxoadipate-enol-lactone  (cytosol)
   Genes: geb:GM18_2389 or bme:BMEII0637

2. 4-Carboxymethylbut-3-en-4-olide enol-lactonohydrolase, EC 3.1.1.24
   3-oxoadipate-enol-lactone + H2O <=> 3-Oxoadipate + H+  (cytosol)
   Genes: pgq:FK545_10920 or tbh:Tbon_04610 or bme:BMEII0638

3. Succinyl-CoA:3-oxoadipate CoA-transferase, EC 2.8.3.6
   Succinyl-CoA + 3-Oxoadipate <=> Succinate + 3-Oxoadipyl-CoA  (cytosol)
   Genes: bmel:DK63_2604 or bme:BMEII0644 or bme:BMEII0645

4. (S)-3-Hydroxybutanoyl-CoA:NADP+ oxidoreductase, EC 1.1.1.157
   NADPH + H+ + Acetoacetyl-CoA <=> (S)-3-Hydroxybutyryl-CoA + NADP  (cytosol)
   Genes: bme:BMEI0099 or bme:BMEII0215 or bme:BMEII1020

5. Catechol:oxygen 2,3-oxidoreductase(decyclizing), EC 1.13.11.2
   Catechol + O2 => 2-Hydroxymuconic semialdehyde + H+  (cytosol)
   Genes: bmel:DK63_3109 or bme:BMEI1118

6. 2,3-dihydroxybenzenesulfonate 2,3-dioxygenase, EC 1.13.11.2
   3-Sulfocatechol + H2O + O2 => 2-Hydroxymuconate + 2 H+ + Sulfite  (cytosol)
   Genes: bmel:DK63_3109 or bme:BMEI1118

7. benzoate 1,2-dioxygenase, EC 1.14.12.10
   Benzoate + NADH + O2 + H+ => cis-1,2-dihydroxybenzoate + NAD  (cytosol)
   Genes: gbi:PG2T_12865

8. rxn03898, EC 1.14.12.10
   NADPH + O2 + H+ + Benzoate => NADP + cis-1,2-dihydroxybenzoate  (cytosol)
   Genes: gbi:PG2T_12865

9. 2-Pyrone-4,6-dicarboxylate lactonohydrolase, EC 3.1.1.57
   H2O + 2-Pyrone-4,6-dicarboxylate <=> 4-Carboxy-2-hydroxyhexa-2,4-dienedioate + H+  (cytosol)
   Genes: camu:CA2015_3712

10. 3-hydroxypimeloyl-CoA:NAD+ oxidoreductase, EC 1.1.1.259
   3-Hydroxypimelyl-CoA + NAD <=> 3-Ketopimelyl-CoA + NADH + H+  (cytosol)
   Genes: bme:BMEII0497

11. dicarboxylate 3oxoacyl-coa thiolase (c7:0), EC 2.3.1.-
   3-Ketopimelyl-CoA + CoA <=> Glutaryl-CoA + Acetyl-CoA  (cytosol)
   Genes: bmf:BAB2_0606

12. 4-Hydroxybenzoate,Nadph:Oxygen Oxidoreductase (3-Hydroxylating), EC 1.14.13.2, 1.14.13.33
   NADPH + O2 + H+ + 4-Hydroxybenzoate => H2O + NADP + Protocatechuate  (cytosol)
   Genes: bme:BMEII0640

13. Protocatechuate:oxygen 3,4-oxidoreductase (decyclizing), EC 1.13.11.3
   Protocatechuate + O2 => 3-Carboxy-cis,cis-muconate + 2 H+  (cytosol)
   Genes: bmel:DK63_2612 or bme:BMEII0636

14. 2-Carboxy-2,5-dihydro-5-oxofuran-2-acetate lyase (decyclizing), EC 5.5.1.2
   4-Carboxymuconolactone => H+ + 3-Carboxy-cis,cis-muconate  (cytosol)
   Genes: bme:BMEII0634

15. 2,5-Dihydro-5-oxofuran-2-acetate lyase (decyclizing), EC 5.5.1.1
   cis,cis-Muconate + H+ <=> (+)-Muconolactone  (cytosol)
   Genes: met:M446_1329

Genes: geb:GM18_2389, bme:BMEII0637, bme:BMEI0099, bme:BMEII0215, bme:BMEII1020, bmel:DK63_2612, bme:BMEII0636, bmel:DK63_3109, bme:BMEI1118, gbi:PG2T_12865, camu:CA2015_3712, bmf:BAB2_0606, pgq:FK545_10920, tbh:Tbon_04610, bme:BMEII0638, bme:BMEII0497, bmel:DK63_2604, bme:BMEII0644, bme:BMEII0645, bme:BMEII0640, bme:BMEII0634, met:M446_1329